One subsystem of DrugDeletion (sysbiolux/ISB705MetabolicNetworkModeling), a genome-scale metabolic model of Homo sapiens: 53 reactions and 5 genes.

- Acetaldehyde [peroxisome] <=> Acetaldehyde [cytosol]. Acetaldehyde Peroxisomal Diffusion, no gene assigned.
- ADP [cytosol] <=> ADP [peroxisome]. ADP Transporter, Peroxisomal, no gene assigned. most likely NOT physiological - detailed information about the peroxisomal transporters has not yet been achieved - this transport is most likely dependent on a concomitant energy consuming reaction (human ABC peroxisomal transporters: PEX family - check in future for new research articles describing biochemistry and stoichiometry) NJ
- Adrenoyl Coenzyme A [cytosol] <=> Adrenoyl Coenzyme A [peroxisome]. Fatty Acid Intracellular Transport, no gene assigned. interaction between peroxisomes and ER (some enzymes on the outer membrane) NJ
- Arachidoyl Coenzyme A [cytosol] <=> Arachidoyl Coenzyme A [peroxisome]. Fatty Acid Intracellular Transport, no gene assigned. interaction between peroxisomes and ER (some enzymes on the outer membrane) NJ
- ATP [cytosol] <=> ATP [peroxisome]. ATP Transporter, Peroxisomal, no gene assigned. most likely NOT physiological - detailed information about the peroxisomal transporters has not yet been achieved - this transport is most likely dependent on a concomitant energy consuming reaction (human ABC peroxisomal transporters: PEX family - check in future for new research articles describing biochemistry and stoichiometry) NJ
- Cervonyl Coenzyme A [cytosol] <=> Cervonyl Coenzyme A [peroxisome]. Fatty Acid Intracellular Transport, no gene assigned. interaction between peroxisomes and ER (some enzymes on the outer membrane) NJ
- Docosa-7,10,13,16,19-All-Cis-Pentaenoyl Coenzyme A [cytosol] <=> Docosa-7,10,13,16,19-All-Cis-Pentaenoyl Coenzyme A [peroxisome]. Fatty Acid Intracellular Transport, no gene assigned. interaction between peroxisomes and ER (some enzymes on the outer membrane) NJ
- CO2 [cytosol] <=> CO2 [peroxisome]. CO2 Peroxisomal Transport, no gene assigned.
- CoA [cytosol] <=> CoA [peroxisome]. Transport of Coenzyme A, Peroxisome, no gene assigned.
- L-Carnitine [cytosol] + O-Propanoylcarnitine [peroxisome] => L-Carnitine [peroxisome] + O-Propanoylcarnitine [cytosol]. Carnitine-Propcarnitine Carrier, Peroxisomal, no gene assigned. copied from NCD's CRNCARtp NJ
- L-Carnitine [cytosol] + L-Palmitoylcarnitine [peroxisome] <=> L-Palmitoylcarnitine [cytosol] + L-Carnitine [peroxisome]. Facilitated Diffusion, no gene assigned. PMID 14598172, 1735445, 18406340, 1988962, 2351134, 2355017, 6361812, 7892212, 8132483.
- L-Carnitine [cytosol] + O-Acetylcarnitine [peroxisome] => O-Acetylcarnitine [cytosol] + L-Carnitine [peroxisome]. Carnitine-Acetylcarnitine Carrier, Peroxisomal, encoded by CRAT.
- Glycochenodeoxycholate [peroxisome] <=> Glycochenodeoxycholate [cytosol]. Bile Acid Intracellular Transport, no gene assigned. unknown mechanism, however bile acids need to be secreted out of the cell NJ
- Ethanol [cytosol] <=> Ethanol [peroxisome]. Transport of Ethanol, Reversible, Peroxisomal, no gene assigned.
- FADH2 [cytosol] <=> FADH2 [peroxisome]. Transport of FADH2, Peroxisomal, no gene assigned. most likely NOT physiological - detailed information about the peroxisomal transporters has not yet been achieved - this transport is most likely dependent on a concomitant energy consuming reaction (human ABC peroxisomal transporters: PEX family - check in future for new research articles describing biochemistry and stoichiometry) NJ
- FAD [cytosol] <=> FAD [peroxisome]. Transport of FAD, Peroxisomal, no gene assigned. most likely NOT physiological - detailed information about the peroxisomal transporters has not yet been achieved - this transport is most likely dependent on a concomitant energy consuming reaction (human ABC peroxisomal transporters: PEX family - check in future for new research articles describing biochemistry and stoichiometry) NJ
- Formyl Coenzyme A [peroxisome] <=> Formyl Coenzyme A [cytosol]. Formyl Coenzyme A Transport, no gene assigned. unknown mechanism see Verhoeven 11591435 and clayton 11356171 - added for peroxisomal oxidation of fatty acids NJ
- Farnesyl Diphosphate [peroxisome] <=> Farnesyl Diphosphate [endoplasmic reticulum]. Lipid, Flip-Flop Intracellular Transport, no gene assigned. PMID 12121718, 12840657, 14713247. cholesterol precursor, transport by "diffusion" -> actually beleived to be flip-flop mechanism (PMID: 12840657). See also Krisans (PMID: 14713247, PMID: 12121718) for synthesis of cholesterol pathway (why FRDP needs to be transported between ER and peroxisome) NJ
- Glycocholate [peroxisome] <=> Glycocholate [cytosol]. Bile Acid Intracellular Transport, no gene assigned. unknown mechanism, however bile acids need to be secreted out of the cell NJ
- Trans-Hexadec-2-Enoyl Coenzyme A [cytosol] <=> Trans-Hexadec-2-Enoyl Coenzyme A [peroxisome]. Transport of Trans-Hexadec-2-Enoyl Coenzyme A, no gene assigned. unknown mechanism NJ
- Hexacosanoyl Coenzyme A [cytosol] <=> Hexacosanoyl Coenzyme A [peroxisome]. Fatty Acid Intracellular Transport, no gene assigned. interaction between peroxisomes and ER (some enzymes on the outer membrane) NJ
- Hydroxymethylglutaryl Coenzyme A [cytosol] <=> Hydroxymethylglutaryl Coenzyme A [peroxisome]. Hydroxymethylglutaryl Coenzyme A Reversible Peroxisomal Transport, no gene assigned. PMID 14713247.
- 3-Hydroxypyruvate [cytosol] <=> 3-Hydroxypyruvate [peroxisome]. Hydroxypyruate Transport, Peroxisomal, no gene assigned. PMID 12185464.
- Hypoxanthine [cytosol] => Hypoxanthine [peroxisome]. Hypoxanthine Diffusion in Peroxisome, no gene assigned.
- Isopentenyl Diphosphate [peroxisome] <=> Isopentenyl Diphosphate [cytosol]. Isopentenyl Diphosphate Transport, Peroxisomal, no gene assigned. PMID 11111079.
- Tetracosanoyl Coenzyme A [cytosol] <=> Tetracosanoyl Coenzyme A [peroxisome]. Fatty Acid Intracellular Transport, no gene assigned. interaction between peroxisomes and ER (some enzymes on the outer membrane) NJ
- NADH [cytosol] => NADH [peroxisome]. NADH Transporter, Peroxisome, no gene assigned. diffusion - but unidirectional uptake into ER (to avoid loops w/ NAD/NADP) NJ
- NADPH [cytosol] => NADPH [peroxisome]. Transport of NADPH, Peroxisome, no gene assigned. PMID 10521434. diffusion - unidirectional to avoid NADP/NAD loops w/ free hydrogens NJ
- Sodium [cytosol] <=> Sodium [peroxisome]. Sodium Transport via Diffusion (Perioxisome), no gene assigned.
- Ammonium [cytosol] <=> Ammonium [peroxisome]. Transport of Ammonium ion, Peroxisomal, no gene assigned.
- Superoxide [cytosol] <=> Superoxide [peroxisome]. Transport of peroxide Anion via Diffusion, Peroxisomal, no gene assigned. PMID 12939409.
- Oxygen [cytosol] <=> Oxygen [peroxisome]. Transport of Oxygen, Peroxisomal, no gene assigned.
- Octanoyl Coenzyme A (N-C8:0 Coenzyme A) [cytosol] <=> Octanoyl Coenzyme A (N-C8:0 Coenzyme A) [peroxisome]. Fatty Acid Intracellular Transport, no gene assigned. interaction between peroxisomes and ER (some enzymes on the outer membrane) NJ
- Octadecenoyl Coenzyme A (N-C18:1 Coenzyme A) [cytosol] <=> Octadecenoyl Coenzyme A (N-C18:1 Coenzyme A) [peroxisome]. Fatty Acid Intracellular Transport, no gene assigned. interaction between peroxisomes and ER (some enzymes on the outer membrane) NJ
- Orthophosphate [cytosol] <=> Orthophosphate [peroxisome]. Phosphate Transporter, Peroxisome, no gene assigned.
- Palmitoyl Coenzyme A (N-C16:0 Coenzyme A) [cytosol] <=> Palmitoyl Coenzyme A (N-C16:0 Coenzyme A) [peroxisome]. Fatty Acid Intracellular Transport, no gene assigned. interaction between peroxisomes and ER (some enzymes on the outer membrane) NJ
- Sarcosine [cytosol] => Sarcosine [peroxisome]. Transport of Sarcosine, Peroxisomal, no gene assigned.
- Taurochenodeoxycholate [peroxisome] <=> Taurochenodeoxycholate [cytosol]. Bile Acid Intracellular Transport, no gene assigned. unknown mechanism, however bile acids need to be secreted out of the cell NJ
- (R)-Mevalonate [cytosol] <=> (R)-Mevalonate [peroxisome]. Mct 1 Transport Reaction, encoded by SLC16A1. PMID 17180682.
- Chenodeoxycholoyl Coenzyme A [peroxisome] <=> Chenodeoxycholoyl Coenzyme A [cytosol]. Postulated Transport Reaction, no gene assigned. PMID 10884298, 6469982.
- 2-Oxoglutarate [cytosol] + Isocitric Acid [mitochondrion] <=> 2-Oxoglutarate [mitochondrion] + Isocitric Acid [cytosol]. Mitochondrial Carrier (Mc) Tcdb:2.A.29.7.2, encoded by SLC25A1. PMID 14598172, 16919238, 17173541, 18406340, 8132483.
- 2-Oxoglutarate [cytosol] + Isocitric Acid [peroxisome] <=> 2-Oxoglutarate [peroxisome] + Isocitric Acid [cytosol]. Active Transport, no gene assigned. PMID 14598172, 16919238, 17173541, 18406340, 8132483.
- H2O [cytosol] + ATP [cytosol] + Arachidonate [cytosol] => H+ [cytosol] + ADP [cytosol] + Orthophosphate [cytosol] + Arachidonate [peroxisome]. ATP-Binding Cassette (ABC) Tcdb:3.A.1.203.3, encoded by ABCD1. PMID 18619829.
- H2O [cytosol] + ATP [cytosol] + Hexadecanoate (N-C16:0) [cytosol] => H+ [cytosol] + ADP [cytosol] + Orthophosphate [cytosol] + Hexadecanoate (N-C16:0) [peroxisome]. ATP-Binding Cassette (ABC) Tcdb:3.A.1.203.3, encoded by ABCD1. PMID 18619829.
- H2O [cytosol] + ATP [cytosol] + Propanoyl Coenzyme A [cytosol] => H+ [cytosol] + ADP [cytosol] + Orthophosphate [cytosol] + Propanoyl Coenzyme A [peroxisome]. ATP-Binding Cassette (ABC) Tcdb:3.A.1.203.3, encoded by ABCD1. PMID 18619829.
- H2O [cytosol] + ATP [cytosol] + Choloyl Coenzyme A [cytosol] => H+ [cytosol] + ADP [cytosol] + Orthophosphate [cytosol] + Choloyl Coenzyme A [peroxisome]. ATP-Binding Cassette (ABC) Tcdb:3.A.1.203.3, encoded by ABCD1. PMID 18619829.
- H2O [cytosol] + ATP [cytosol] + Linoleic Coenzyme A [cytosol] => H+ [cytosol] + ADP [cytosol] + Orthophosphate [cytosol] + Linoleic Coenzyme A [peroxisome]. ATP-Binding Cassette (ABC) Tcdb:3.A.1.203.3, encoded by ABCD1. PMID 18619829.
- H2O [cytosol] + ATP [cytosol] + Arachidonoyl Coenzyme A [cytosol] => H+ [cytosol] + ADP [cytosol] + Orthophosphate [cytosol] + Arachidonoyl Coenzyme A [peroxisome]. ATP-Binding Cassette (ABC) Tcdb:3.A.1.203.3, encoded by ABCD1. PMID 18619829.
- H+ [peroxisome] + (S)-Lactate [peroxisome] <=> H+ [cytosol] + (S)-Lactate [cytosol]. Major Facilitator (Mfs) Tcdb:2.A.1.13.1, encoded by SLC16A1. PMID 12739169, 18305372.
- H2O [cytosol] + ATP [cytosol] + 3Alpha,7Alpha,12Alpha-Trihydroxy-5Beta-Cholestanoate [cytosol] => H+ [cytosol] + ADP [cytosol] + Orthophosphate [cytosol] + 3Alpha,7Alpha,12Alpha-Trihydroxy-5Beta-Cholestanoate [peroxisome]. ATP-Binding Cassette (ABC) Tcdb:3.A.1.203.1, encoded by ABCD3. PMID 17173541.
- H2O [cytosol] + ATP [cytosol] + 3Alpha,7Alpha-Dihydroxy-5Beta-Cholestanate [cytosol] => H+ [cytosol] + ADP [cytosol] + Orthophosphate [cytosol] + 3Alpha,7Alpha-Dihydroxy-5Beta-Cholestanate [peroxisome]. ATP-Binding Cassette (ABC) Tcdb:3.A.1.203.1, encoded by ABCD3. PMID 17173541.
- Lithocholate [peroxisome] <=> Lithocholate [cytosol]. Transport of Lithocholate, Intracellular, no gene assigned. no evidence for such reaction,diffusion is assumed.
- Taurolithocholate [cytosol] <=> Taurolithocholate [peroxisome]. Transprot of Taurolithocholate, Peroxisomal, no gene assigned.

Subsystem: Transport, peroxisomal